One subsystem of Generic genome-scale metabolic model of Homo sapiens (saracardoso/Metabolic_Models), a genome-scale metabolic model of Homo sapiens: 59 reactions and 22 genes.

- CMP-N-acetylneuraminate + l2fn2m2masn → CMP + H+ + keratan sulfate I biosynthesis, precursor 1 in the Golgi apparatus. HMR_7335 (EC 2.4.99.6), encoded by ST3GAL4 or ST3GAL3. MetaNetX MNXR104124.
- keratan sulfate I biosynthesis, precursor 1 + UDP-N-acetylglucosamine → H+ + keratan sulfate I biosynthesis, precursor 2 + UDP in the Golgi apparatus. HMR_7336, encoded by B3GNT7 or B3GNT2 or B4GAT1 or QTGAL or B3GNT4 or B3GNT8 or B3GNT3. MetaNetX MNXR95518.
- keratan sulfate I biosynthesis, precursor 2 + UDP-galactose → H+ + keratan sulfate I biosynthesis, precursor 3 + UDP in the Golgi apparatus. HMR_7337, encoded by B4GALT1 or B4GALT2 or B4GALT5 or B4GALT3. MetaNetX MNXR99818.
- keratan sulfate I biosynthesis, precursor 3 + UDP-N-acetylglucosamine → H+ + keratan sulfate I biosynthesis, precursor 4 + UDP in the Golgi apparatus. HMR_7338, encoded by B3GNT7 or B3GNT2 or B4GAT1 or QTGAL or B3GNT4 or B3GNT8 or B3GNT3. MetaNetX MNXR95519.
- keratan sulfate I biosynthesis, precursor 4 + PAPS → H+ + keratan sulfate I biosynthesis, precursor 5 + PAP in the Golgi apparatus. HMR_7339 (EC 2.8.2.-), encoded by CHST5 or CHST4 or CHST2 or CHST6. MetaNetX MNXR104203.
- keratan sulfate I biosynthesis, precursor 5 + UDP-galactose → H+ + keratan sulfate I biosynthesis, precursor 6 + UDP in the Golgi apparatus. HMR_7340, encoded by B4GALT1 or B4GALT2 or B4GALT5 or B4GALT3. MetaNetX MNXR99819.
- keratan sulfate I biosynthesis, precursor 6 + UDP-N-acetylglucosamine → H+ + keratan sulfate I biosynthesis, precursor 7 + UDP in the Golgi apparatus. HMR_7341, encoded by B3GNT7 or B3GNT2 or B4GAT1 or QTGAL or B3GNT4 or B3GNT8 or B3GNT3. MetaNetX MNXR95520.
- keratan sulfate I biosynthesis, precursor 7 + PAPS → H+ + keratan sulfate I biosynthesis, precursor 8 + PAP in the Golgi apparatus. HMR_7342 (EC 2.8.2.-), encoded by CHST5 or CHST4 or CHST2 or CHST6. MetaNetX MNXR104204.
- keratan sulfate I biosynthesis, precursor 8 + UDP-galactose → H+ + keratan sulfate I biosynthesis, precursor 9 + UDP in the Golgi apparatus. HMR_7343, encoded by B4GALT1 or B4GALT2 or B4GALT5 or B4GALT3. MetaNetX MNXR99820.
- keratan sulfate I biosynthesis, precursor 9 + UDP-N-acetylglucosamine → H+ + keratan sulfate I biosynthesis, precursor 10 + UDP in the Golgi apparatus. HMR_7344, encoded by B3GNT7 or B3GNT2 or B4GAT1 or QTGAL or B3GNT4 or B3GNT8 or B3GNT3. MetaNetX MNXR95521.
- keratan sulfate I biosynthesis, precursor 10 + PAPS → H+ + keratan sulfate I biosynthesis, precursor 11 + PAP in the Golgi apparatus. HMR_7345 (EC 2.8.2.-), encoded by CHST5 or CHST4 or CHST2 or CHST6. MetaNetX MNXR104205.
- keratan sulfate I biosynthesis, precursor 11 + UDP-galactose → H+ + keratan sulfate I biosynthesis, precursor 12 + UDP in the Golgi apparatus. HMR_7346, encoded by B4GALT1 or B4GALT2 or B4GALT5 or B4GALT3. MetaNetX MNXR99821.
- keratan sulfate I biosynthesis, precursor 12 + UDP-N-acetylglucosamine → H+ + keratan sulfate I biosynthesis, precursor 13 + UDP in the Golgi apparatus. HMR_7347, encoded by B3GNT7 or B3GNT2 or B4GAT1 or QTGAL or B3GNT4 or B3GNT8 or B3GNT3. MetaNetX MNXR95522.
- keratan sulfate I biosynthesis, precursor 13 + PAPS → H+ + keratan sulfate I biosynthesis, precursor 14 + PAP in the Golgi apparatus. HMR_7348 (EC 2.8.2.-), encoded by CHST5 or CHST4 or CHST2 or CHST6. MetaNetX MNXR104206.
- keratan sulfate I biosynthesis, precursor 14 + UDP-galactose → H+ + keratan sulfate I biosynthesis, precursor 15 + UDP in the Golgi apparatus. HMR_7349, encoded by B4GALT1 or B4GALT2 or B4GALT5 or B4GALT3. MetaNetX MNXR99802.
- keratan sulfate I biosynthesis, precursor 15 + UDP-N-acetylglucosamine → H+ + keratan sulfate I biosynthesis, precursor 16 + UDP in the Golgi apparatus. HMR_7350, encoded by B3GNT7 or B3GNT2 or B4GAT1 or QTGAL or B3GNT4 or B3GNT8 or B3GNT3. MetaNetX MNXR95523.
- keratan sulfate I biosynthesis, precursor 16 + PAPS → H+ + keratan sulfate I biosynthesis, precursor 17 + PAP in the Golgi apparatus. HMR_7351 (EC 2.8.2.-), encoded by CHST5 or CHST4 or CHST2 or CHST6. MetaNetX MNXR104207.
- keratan sulfate I biosynthesis, precursor 17 + UDP-galactose → H+ + keratan sulfate I biosynthesis, precursor 18 + UDP in the Golgi apparatus. HMR_7352, encoded by B4GALT1 or B4GALT2 or B4GALT5 or B4GALT3. MetaNetX MNXR99803.
- keratan sulfate I biosynthesis, precursor 18 + UDP-N-acetylglucosamine → H+ + keratan sulfate I biosynthesis, precursor 19 + UDP in the Golgi apparatus. HMR_7353, encoded by B3GNT7 or B3GNT2 or B4GAT1 or QTGAL or B3GNT4 or B3GNT8 or B3GNT3. MetaNetX MNXR95506.
- keratan sulfate I biosynthesis, precursor 19 + PAPS → H+ + keratan sulfate I biosynthesis, precursor 20 + PAP in the Golgi apparatus. HMR_7354 (EC 2.8.2.-), encoded by CHST5 or CHST4 or CHST2 or CHST6. MetaNetX MNXR104208.
- keratan sulfate I biosynthesis, precursor 20 + UDP-galactose → H+ + keratan sulfate I biosynthesis, precursor 21 + UDP in the Golgi apparatus. HMR_7355, encoded by B4GALT1 or B4GALT2 or B4GALT5 or B4GALT3. MetaNetX MNXR99804.
- keratan sulfate I biosynthesis, precursor 21 + UDP-N-acetylglucosamine → H+ + keratan sulfate I biosynthesis, precursor 22 + UDP in the Golgi apparatus. HMR_7356, encoded by B3GNT7 or B3GNT2 or B4GAT1 or QTGAL or B3GNT4 or B3GNT8 or B3GNT3. MetaNetX MNXR95507.
- keratan sulfate I biosynthesis, precursor 22 + PAPS → H+ + keratan sulfate I biosynthesis, precursor 23 + PAP in the Golgi apparatus. HMR_7357 (EC 2.8.2.-), encoded by CHST5 or CHST4 or CHST2 or CHST6. MetaNetX MNXR104184.
- keratan sulfate I biosynthesis, precursor 23 + UDP-galactose → H+ + keratan sulfate I biosynthesis, precursor 24 + UDP in the Golgi apparatus. HMR_7358, encoded by B4GALT1 or B4GALT2 or B4GALT5 or B4GALT3. MetaNetX MNXR99805.
- keratan sulfate I biosynthesis, precursor 24 + UDP-N-acetylglucosamine → H+ + keratan sulfate I biosynthesis, precursor 25 + UDP in the Golgi apparatus. HMR_7359, encoded by B3GNT7 or B3GNT2 or B4GAT1 or QTGAL or B3GNT4 or B3GNT8 or B3GNT3. MetaNetX MNXR95508.
- keratan sulfate I biosynthesis, precursor 25 + PAPS → H+ + keratan sulfate I biosynthesis, precursor 26 + PAP in the Golgi apparatus. HMR_7360 (EC 2.8.2.-), encoded by CHST5 or CHST4 or CHST2 or CHST6. MetaNetX MNXR104185.
- keratan sulfate I biosynthesis, precursor 26 + UDP-galactose → H+ + keratan sulfate I biosynthesis, precursor 27 + UDP in the Golgi apparatus. HMR_7361, encoded by B4GALT1 or B4GALT2 or B4GALT5 or B4GALT3. MetaNetX MNXR99806.
- keratan sulfate I biosynthesis, precursor 27 + UDP-N-acetylglucosamine → H+ + keratan sulfate I biosynthesis, precursor 28 + UDP in the Golgi apparatus. HMR_7362, encoded by B3GNT7 or B3GNT2 or B4GAT1 or QTGAL or B3GNT4 or B3GNT8 or B3GNT3. MetaNetX MNXR95509.
- keratan sulfate I biosynthesis, precursor 28 + PAPS → H+ + keratan sulfate I biosynthesis, precursor 29 + PAP in the Golgi apparatus. HMR_7363 (EC 2.8.2.-), encoded by CHST5 or CHST4 or CHST2 or CHST6. MetaNetX MNXR104186.
- keratan sulfate I biosynthesis, precursor 29 + UDP-galactose → H+ + keratan sulfate I biosynthesis, precursor 30 + UDP in the Golgi apparatus. HMR_7364, encoded by B4GALT1 or B4GALT2 or B4GALT5 or B4GALT3. MetaNetX MNXR99807.
- keratan sulfate I biosynthesis, precursor 30 + UDP-N-acetylglucosamine → H+ + keratan sulfate I biosynthesis, precursor 31 + UDP in the Golgi apparatus. HMR_7365, encoded by B3GNT7 or B3GNT2 or B4GAT1 or QTGAL or B3GNT4 or B3GNT8 or B3GNT3. MetaNetX MNXR95510.
- keratan sulfate I biosynthesis, precursor 31 + PAPS → H+ + keratan sulfate I biosynthesis, precursor 32 + PAP in the Golgi apparatus. HMR_7366 (EC 2.8.2.-), encoded by CHST5 or CHST4 or CHST2 or CHST6. MetaNetX MNXR104187.
- keratan sulfate I biosynthesis, precursor 32 + UDP-galactose → H+ + keratan sulfate I biosynthesis, precursor 33 + UDP in the Golgi apparatus. HMR_7367, encoded by B4GALT1 or B4GALT2 or B4GALT5 or B4GALT3. MetaNetX MNXR99808.
- keratan sulfate I biosynthesis, precursor 33 + UDP-N-acetylglucosamine → H+ + keratan sulfate I biosynthesis, precursor 34 + UDP in the Golgi apparatus. HMR_7368, encoded by B3GNT7 or B3GNT2 or B4GAT1 or QTGAL or B3GNT4 or B3GNT8 or B3GNT3. MetaNetX MNXR95511.
- keratan sulfate I biosynthesis, precursor 34 + PAPS → H+ + keratan sulfate I biosynthesis, precursor 35 + PAP in the Golgi apparatus. HMR_7369 (EC 2.8.2.-), encoded by CHST5 or CHST4 or CHST2 or CHST6. MetaNetX MNXR104188.
- keratan sulfate I biosynthesis, precursor 35 + UDP-galactose → H+ + keratan sulfate I biosynthesis, precursor 36 + UDP in the Golgi apparatus. HMR_7370, encoded by B4GALT1 or B4GALT2 or B4GALT5 or B4GALT3. MetaNetX MNXR99809.
- keratan sulfate I biosynthesis, precursor 36 + PAPS → H+ + keratan sulfate I + PAP in the Golgi apparatus. HMR_7371 (EC 2.8.2.17, 2.8.2.21), encoded by CHST3 or CHST7 or CHST1. MetaNetX MNXR104189.
- CMP-N-acetylneuraminate + core 2 → CMP + H+ + keratan sulfate II biosynthesis, precursor 1 in the Golgi apparatus. HMR_7442 (EC 2.4.99.4), encoded by ST3GAL1 or ST3GAL4 or ST3GAL2. MetaNetX MNXR104123.
- keratan sulfate II biosynthesis, precursor 1 + UDP-galactose → H+ + keratan sulfate II biosynthesis, precursor 2 + UDP in the Golgi apparatus. HMR_7443, encoded by B4GALT1 or B4GALT2 or B4GALT5 or B4GALT3. MetaNetX MNXR99814.
- keratan sulfate II biosynthesis, precursor 2 + UDP-N-acetylglucosamine → H+ + keratan sulfate II biosynthesis, precursor 3 + UDP in the Golgi apparatus. HMR_7444, encoded by B3GNT7 or B3GNT2 or B4GAT1 or QTGAL or B3GNT4 or B3GNT8 or B3GNT3. MetaNetX MNXR95515.
- keratan sulfate II biosynthesis, precursor 3 + UDP-galactose → H+ + keratan sulfate II biosynthesis, precursor 4 + UDP in the Golgi apparatus. HMR_7445, encoded by B4GALT1 or B4GALT2 or B4GALT5 or B4GALT3. MetaNetX MNXR99815.
- keratan sulfate II biosynthesis, precursor 4 + UDP-N-acetylglucosamine → H+ + keratan sulfate II biosynthesis, precursor 5 + UDP in the Golgi apparatus. HMR_7446, encoded by B3GNT7 or B3GNT2 or B4GAT1 or QTGAL or B3GNT4 or B3GNT8 or B3GNT3. MetaNetX MNXR95516.
- keratan sulfate II biosynthesis, precursor 5 + PAPS → H+ + keratan sulfate II biosynthesis, precursor 6 + PAP in the Golgi apparatus. HMR_7447 (EC 2.8.2.-), encoded by CHST5 or CHST4 or CHST2 or CHST6. MetaNetX MNXR104194.
- keratan sulfate II biosynthesis, precursor 6 + UDP-galactose → H+ + keratan sulfate II biosynthesis, precursor 7 + UDP in the Golgi apparatus. HMR_7448, encoded by B4GALT1 or B4GALT2 or B4GALT5 or B4GALT3. MetaNetX MNXR99816.
- keratan sulfate II biosynthesis, precursor 7 + UDP-N-acetylglucosamine → H+ + keratan sulfate II biosynthesis, precursor 8 + UDP in the Golgi apparatus. HMR_7449, encoded by B3GNT7 or B3GNT2 or B4GAT1 or QTGAL or B3GNT4 or B3GNT8 or B3GNT3. MetaNetX MNXR95517.
- keratan sulfate II biosynthesis, precursor 8 + PAPS → H+ + keratan sulfate II biosynthesis, precursor 9 + PAP in the Golgi apparatus. HMR_7450 (EC 2.8.2.-), encoded by CHST5 or CHST4 or CHST2 or CHST6. MetaNetX MNXR104201.
- keratan sulfate II biosynthesis, precursor 9 + UDP-galactose → H+ + keratan sulfate II biosynthesis, precursor 10 + UDP in the Golgi apparatus. HMR_7451, encoded by B4GALT1 or B4GALT2 or B4GALT5 or B4GALT3. MetaNetX MNXR99817.
- keratan sulfate II biosynthesis, precursor 10 + PAPS → H+ + keratan sulfate II (core 2-linked) + PAP in the Golgi apparatus. HMR_7452 (EC 2.8.2.17, 2.8.2.21), encoded by CHST3 or CHST7 or CHST1. MetaNetX MNXR104202.
- core 4 + 2 UDP-galactose → 2 H+ + keratan sulfate II (core 4-linked), biosynthesis, precursor 1 + 2 UDP in the Golgi apparatus. HMR_7471, encoded by B4GALT1 or B4GALT2 or B4GALT5 or B4GALT3. MetaNetX MNXR99810.
- CMP-N-acetylneuraminate + keratan sulfate II (core 4-linked), biosynthesis, precursor 1 → CMP + H+ + keratan sulfate II (core 4-linked), biosynthesis, precursor 2 in the Golgi apparatus. HMR_7472 (EC 2.4.99.4), encoded by ST3GAL1 or ST3GAL4 or ST3GAL2. MetaNetX MNXR104125.
- keratan sulfate II (core 4-linked), biosynthesis, precursor 2 + UDP-N-acetylglucosamine → H+ + keratan sulfate II (core 4-linked), biosynthesis, precursor 3 + UDP in the Golgi apparatus. HMR_7473, encoded by B3GNT7 or B3GNT2 or B4GAT1 or QTGAL or B3GNT4 or B3GNT8 or B3GNT3. MetaNetX MNXR95512.
- keratan sulfate II (core 4-linked), biosynthesis, precursor 3 + UDP-galactose → H+ + keratan sulfate II (core 4-linked), biosynthesis, precursor 4 + UDP in the Golgi apparatus. HMR_7474, encoded by B4GALT1 or B4GALT2 or B4GALT5 or B4GALT3. MetaNetX MNXR99811.
- keratan sulfate II (core 4-linked), biosynthesis, precursor 4 + UDP-N-acetylglucosamine → H+ + keratan sulfate II (core 4-linked), biosynthesis, precursor 5 + UDP in the Golgi apparatus. HMR_7475, encoded by B3GNT7 or B3GNT2 or B4GAT1 or QTGAL or B3GNT4 or B3GNT8 or B3GNT3. MetaNetX MNXR95513.
- keratan sulfate II (core 4-linked), biosynthesis, precursor 5 + PAPS → H+ + keratan sulfate II (core 4-linked), biosynthesis, precursor 6 + PAP in the Golgi apparatus. HMR_7476 (EC 2.8.2.-), encoded by CHST5 or CHST4 or CHST2 or CHST6. MetaNetX MNXR104190.
- keratan sulfate II (core 4-linked), biosynthesis, precursor 6 + UDP-galactose → H+ + keratan sulfate II (core 4-linked), biosynthesis, precursor 7 + UDP in the Golgi apparatus. HMR_7477, encoded by B4GALT1 or B4GALT2 or B4GALT5 or B4GALT3. MetaNetX MNXR99812.
- keratan sulfate II (core 4-linked), biosynthesis, precursor 7 + UDP-N-acetylglucosamine → H+ + keratan sulfate II (core 4-linked), biosynthesis, precursor 8 + UDP in the Golgi apparatus. HMR_7478, encoded by B3GNT7 or B3GNT2 or B4GAT1 or QTGAL or B3GNT4 or B3GNT8 or B3GNT3. MetaNetX MNXR95514.
- keratan sulfate II (core 4-linked), biosynthesis, precursor 8 + PAPS → H+ + keratan sulfate II (core 4-linked), biosynthesis, precursor 9 + PAP in the Golgi apparatus. HMR_7479 (EC 2.8.2.-), encoded by CHST5 or CHST4 or CHST2 or CHST6. MetaNetX MNXR104191.
- keratan sulfate II (core 4-linked), biosynthesis, precursor 9 + UDP-galactose → H+ + keratan sulfate II (core 4-linked), biosynthesis, precursor 10 + UDP in the Golgi apparatus. HMR_7480, encoded by B4GALT1 or B4GALT2 or B4GALT5 or B4GALT3. MetaNetX MNXR99813.
- keratan sulfate II (core 4-linked), biosynthesis, precursor 10 + PAPS → H+ + keratan sulfate II (core 4-linked) + PAP in the Golgi apparatus. HMR_7481 (EC 2.8.2.17, 2.8.2.21), encoded by CHST3 or CHST7 or CHST1. MetaNetX MNXR104192.

Genes: ST3GAL4, ST3GAL3, B3GNT7, B3GNT2, B4GAT1, QTGAL, B3GNT4, B3GNT8, B3GNT3, B4GALT1, B4GALT2, B4GALT5, B4GALT3, CHST5, CHST4, CHST2, CHST6, CHST3, CHST7, CHST1, ST3GAL1, ST3GAL2

Subsystem: Keratan sulfate biosynthesis